Lactobacillus salivarius strain KLW004 (Tjmoutinho/Lactobacillus): Retinol metabolism
Organism: Ligilactobacillus salivarius
4 reactions and 5 genes.
The model file names no subsystems; reactions are grouped by the subsystem or pathway that their identifiers have in BiGG, VMH, KEGG or MetaCyc, so a group may be only a fragment of its pathway.

1. Palmitoyl-CoA:retinol O-acyltransferase, EC 2.3.1.76
   Palmitoyl-CoA + Retinol <-> CoA + Retinol palmitate  (cytosol)
   Genes: 1624__SBML_DOT]SBML_DOT__peg_._1303

2. Acyl-CoA:retinol O-acyltransferase, EC 2.3.1.76
   Retinol + Acyl-CoA <-> CoA + H+ + Retinyl ester  (cytosol)
   Genes: 1624__SBML_DOT]SBML_DOT__peg_._1303

3. Retinol:NAD+ oxidoreductase, EC 1.1.1.1, 1.1.1.105
   NAD + Retinol <-> NADH + H+ + Retinal  (cytosol)
   Genes: 1624__SBML_DOT]SBML_DOT__peg_._136 or 1624__SBML_DOT]SBML_DOT__peg_._1944 or 1624__SBML_DOT]SBML_DOT__peg_._267 or 1624__SBML_DOT]SBML_DOT__peg_._663

4. Palmitoyl-CoA:retinol O-acyltransferase, EC 2.3.1.76
   Palmitoyl-CoA + 11-cis-Retinol <-> CoA + 11-cis-Retinyl palmitate  (cytosol)
   Genes: 1624__SBML_DOT]SBML_DOT__peg_._1303